# Cardiolipin Biosynthesis CL(a-13:0/a-17:0/a-17:0/i-20:0)[rac] (SMP0418750)

Organism: Mus musculus
Category: Metabolite Pathway / Metabolic

## Description
Cardiolipin (CL) is an important component of the inner mitochondrial membrane where it constitutes about 20% of the total lipid composition. It is essential for the optimal function of numerous enzymes that are involved in mitochondrial energy metabolism (Wikipedia). Cardiolipin biosynthesis occurs mainly in the mitochondria, but there also exists an alternative synthesis route for CDP-diacylglycerol that takes place in the endoplasmic reticulum. This second route may supplement this pathway. All membrane-localized enzymes are coloured dark green in the image. First, dihydroxyacetone phosphate (or glycerone phosphate) from glycolysis is used by the cytosolic enzyme glycerol-3-phosphate dehydrogenase [NAD(+)] to synthesize sn-glycerol 3-phosphate. Second, the mitochondrial outer membrane enzyme glycerol-3-phosphate acyltransferase esterifies an acyl-group to the sn-1 position of sn-glycerol 3-phosphate to form 1-acyl-sn-glycerol 3-phosphate (lysophosphatidic acid or LPA). Third, the enzyme 1-acyl-sn-glycerol-3-phosphate acyltransferase converts LPA into phosphatidic acid (PA or 1,2-diacyl-sn-glycerol 3-phosphate) by esterifying an acyl-group to the sn-2 position of the glycerol backbone. PA is then transferred to the inner mitochondrial membrane to continue cardiolipin synthesis. Fourth, magnesium-dependent phosphatidate cytidylyltransferase catalyzes the conversion of PA into CDP-diacylglycerol. Fifth, CDP-diacylglycerol--glycerol-3-phosphate 3-phosphatidyltransferase synthesizes phosphatidylglycerophosphate (PGP). Sixth, phosphatidylglycerophosphatase and protein-tyrosine phosphatase dephosphorylates PGP to form phosphatidylglycerol (PG). Last, cardiolipin synthase catalyzes the synthesis of cardiolipin by transferring a phosphatidyl group from a second CDP-diacylglycerol to PG. It requires a divalent metal cation cofactor.

## References
PMID 3027100, PMID 3755721, PMID 3015943, PMID 1721057, PMID 16682971, PMID 16141072